Generated by homology with MetaCyc database (JunGeng/Microbiota-D3): methylaspartate cycle
Organism: Alistipes sp. HGB5
4 reactions and 5 genes.

reaction | equation | compartment | EC | gene rule | PMID
FUMHYDR-RXN: fumarase;fumarate hydratase;fumarase C;fumarase A;fumarase B | (S)-malate ⇌ fumarate + H2O | system | 4.2.1.2 | WP_009596757.1 | -
PROPIONYL-COA-CARBOXY-RXN: propionyl-CoA carboxylase;propionyl CoA carboxylase | ATP + hydrogencarbonate + propanoyl-CoA ⇌ ADP + (S)-methylmalonyl-CoA + H+ + phosphate | system | 6.4.1.3 | WP_009598470.1 | -
METHYLMALONYL-COA-EPIM-RXN: methylmalonyl-CoA epimerase;DL-methylmalonyl-CoA racemase;methylmalonyl CoA epimerase | (R)-methylmalonyl-CoA ⇌ (S)-methylmalonyl-CoA | system | 5.1.99.1 | WP_009598511.1 | -
METHYLMALONYL-COA-MUT-RXN: methylmalonyl-CoA mutase | (R)-methylmalonyl-CoA ⇌ succinyl-CoA | system | 5.4.99.2 | WP_009596057.1 or WP_009596087.1 | -